1408283.5 (emmamglass/PATHGENN): Starch and sucrose metabolism
Organism: Clostridium botulinum CDC_1436
12 reactions and 23 genes.
The model file names no subsystems; reactions are grouped by the subsystem or pathway that their identifiers have in BiGG, VMH, KEGG or MetaCyc, so a group may be only a fragment of its pathway.
Gene identifiers with a prefix, such as cbi:CLJ_B0325, appear to be sequence matches in KEGG and can belong to other species.

1. rxn11965 (rxn11965_c), EC 2.7.1.69
   TRHL + Protein N-pros-phosphohistidine <=> Trehalose 6-phosphate + Protein histidine  (cytosol)
   Genes: cbi:CLJ_B0325 or cbi:CLJ_B3064 or cbi:CLJ_B2192 or cbi:CLJ_B0344 or cbi:CLJ_B0333

2. Alpha,Alpha-Trehalose-6-Phosphate Phosphoglucohydrolase (rxn15073_c), EC 3.2.1.122
   H2O + Trehalose 6-phosphate <=> ALPHA-D-GLUCOSE + 6-O-phosphonato-alpha-D-glucopyranose  (cytosol)
   Genes: cbi:CLJ_B0332 or cbi:CLJ_B0321 or cbi:CLJ_B0343 or cbi:CLJ_B2193

3. maltose glucohydrolase (rxn32595_c), EC 3.2.1.20
   H2O + Maltose <=> 2 ALPHA-D-GLUCOSE  (cytosol)
   Genes: cbi:CLJ_B1712

4. R06088 (rxn28256_c), EC 3.2.1.20, 3.2.1.26, 3.2.1.48
   H2O + Sucrose <=> FRUCTOSE + ALPHA-D-GLUCOSE  (cytosol)
   Genes: cbi:CLJ_B1712

5. Maltose-6'-phosphate 6-phosphoglucohydrolase (rxn15075_c), EC 3.2.1.122
   H2O + maltose-6-phosphate <=> ALPHA-D-GLUCOSE + 6-O-phosphonato-alpha-D-glucopyranose  (cytosol)
   Genes: cbi:CLJ_B0332 or cbi:CLJ_B0321 or cbi:CLJ_B0343

6. Protein-N(pai)-phosphohistidine:sugar N(pai)-phosphotransferase (rxn15449_c), EC 2.7.1.69
   Maltose + Protein N-pros-phosphohistidine <=> maltose-6-phosphate + Protein histidine  (cytosol)
   Genes: cbi:CLJ_B0325 or cbi:CLJ_B3064 or cbi:CLJ_B0322 or cbi:CLJ_B0342 or cbf:CLI_1685 or cbi:CLJ_B0344 or cbi:CLJ_B0333 or cbi:CLJ_B0331

7. R06212 (rxn15604_c), EC 2.7.1.69
   Sucrose + Protein N-pros-phosphohistidine <=> 6-Phosphosucrose + Protein histidine  (cytosol)
   Genes: cbi:CLJ_B1462 or lbw:C3V36_13855

8. beta-D-Glucose 1-phosphate 1,6-phosphomutase (rxn01967_c), EC 5.4.2.6
   beta-D-Glucose 1-phosphate <=> beta-D-Glucose 6-phosphate  (cytosol)
   Genes: tna:CTN_1320 or lot:AXF11_09705 or aarg:Aargi30884_05980

9. 1,4-alpha-D-Glucan:orthophosphate alpha-D-glucosyltransferase (rxn31426_c), EC 2.4.1.1
   Amylose + Glucose-1-phosphate <=> Starch + Phosphate  (cytosol)
   Genes: theu:HPC62_18380 or mmob:F6R98_06695

10. D-Glucoside glucohydrolase (rxn06403_c), EC 3.2.1.21
   D-Glucoside + H2O <=> ROH + D-Glucose  (cytosol)
   Genes: noa:BKM31_32915

11. Cellobiose Glucohydrolase (rxn33580_c), EC 3.2.1.21
   CELB + H2O <=> 2 beta-D-Glucose  (cytosol)
   Genes: noa:BKM31_32915

12. Cellobiose:Phosphate Alpha-D-Glucosyltransferase (rxn15098_c), EC 2.4.1.20
   Glucose-1-phosphate + beta-D-Glucose => beta-Cellobiose + Phosphate  (cytosol)
   Genes: zmp:Zymop_0646